Pathway: D-Amino acid metabolism - Bacillus subtilis subsp. subtilis BSP1
KEGG pathway bsl00470
Organism: Bacillus subtilis subsp. subtilis BSP1 (Prokaryotes > Bacteria > Bacilli > Bacillus)
Projected from a reference pathway through KEGG orthologs, so not all of it need apply to this organism.
Class: Metabolism > Metabolism of other amino acids

Reactions
  D-Ornithine <=> 5-Amino-2-oxopentanoic acid. D-Ornithine + 2-Oxo acid <=> 5-Amino-2-oxopentanoic acid + D-Amino acid (R02459, EC 2.6.1.21). Catalysed by D-alanine transaminase: A7A1_3760.
  D-Arginine <=> 5-Guanidino-2-oxopentanoate. D-Arginine + 2-Oxo acid <=> 5-Guanidino-2-oxopentanoate + D-Amino acid (R02924, EC 2.6.1.21). Catalysed by D-alanine transaminase: A7A1_3760.
  L-Arginine <=> D-Arginine (R00567, EC 5.1.1.10). Catalysed by amino-acid racemase: A7A1_2662.
  L-Alanine <=> D-Alanine (R00401, EC 5.1.1.1). Catalysed by alanine racemase: A7A1_1397, A7A1_3316.
  D-Alanine <=> Pyruvate. D-Alanine + 2-Oxoglutarate <=> Pyruvate + D-Glutamate (R01148, EC 2.6.1.21). Catalysed by D-alanine transaminase: A7A1_3760.
  D-Alanine => D-Alanyl-D-alanine. ATP + 2 D-Alanine <=> ADP + Orthophosphate + D-Alanyl-D-alanine (R01150, EC 6.3.2.4). Catalysed by D-alanine-D-alanine ligase: A7A1_1599.
  D-Alanine <=> Pyruvate. D-Amino acid + Pyruvate <=> 2-Oxo acid + D-Alanine (R01344, EC 2.6.1.21). Catalysed by D-alanine transaminase: A7A1_3760.
  D-Alanine => O-D-Alanyl-poly(ribitol phosphate). ATP + D-Alanine + Poly(ribitol phosphate) <=> AMP + Diphosphate + O-D-Alanyl-poly(ribitol phosphate) (R02718, EC 6.1.1.13). Catalysed by D-alanine--poly(phosphoribitol) ligase subunit 1: A7A1_2077; D-alanine--poly(phosphoribitol) ligase subunit 2: A7A1_2075.
  L-Glutamine <=> D-Glutamine (R00579, EC 5.1.1.10). Catalysed by amino-acid racemase: A7A1_2662.
  D-Glutamine => D-Glutamate. D-Glutamine + H2O <=> D-Glutamate + Ammonia (R01579, EC 3.5.1.2). Catalysed by glutaminase: A7A1_0544, A7A1_3239; phosphoribosylformylglycinamidine synthase subunit PurQ / glutaminase: A7A1_3112.
  D-Glutamate => UDP-N-acetylmuramoyl-L-alanyl-D-glutamate. ATP + UDP-N-acetylmuramoyl-L-alanine + D-Glutamate <=> ADP + Orthophosphate + UDP-N-acetylmuramoyl-L-alanyl-D-glutamate (R02783, EC 6.3.2.9). Catalysed by UDP-N-acetylmuramoylalanine--D-glutamate ligase: A7A1_0506.
  N-Acetyl-D-glutamate <=> N-Acetyl-L-glutamate (R13097, EC 5.1.1.25). Catalysed by L-Ala-D/L-Glu epimerase / N-acetyl-D-glutamate racemase: A7A1_1442.
  L-Glutamate <=> D-Glutamate (R00260, EC 5.1.1.3). Catalysed by glutamate racemase: A7A1_0785, A7A1_1582.
  L-Serine <=> D-Serine (R00589, EC 5.1.1.10). Catalysed by amino-acid racemase: A7A1_2662.
  D-Serine <=> Pyruvate. D-Serine <=> Pyruvate + Ammonia (R00221, EC 4.3.1.18). Catalysed by D-serine dehydratase: A7A1_3667.
  L-Ornithine <=> D-Ornithine (R00672, EC 5.1.1.10). Catalysed by amino-acid racemase: A7A1_2662.
  D-Phenylalanine <=> Phenylpyruvate. D-Phenylalanine + 2-Oxoglutarate <=> Phenylpyruvate + D-Glutamate (R01582, EC 2.6.1.21). Catalysed by D-alanine transaminase: A7A1_3760.
  L-Cysteine <=> D-Cysteine (R00903, EC 5.1.1.10). Catalysed by amino-acid racemase: A7A1_2662.
  meso-2,6-Diaminoheptanedioate => L-Lysine. meso-2,6-Diaminoheptanedioate <=> L-Lysine + CO2 (R00451, EC 4.1.1.20). Catalysed by diaminopimelate decarboxylase: A7A1_3031.
  L-Lysine <=> D-Lysine (R00460, EC 5.1.1.10). Catalysed by amino-acid racemase: A7A1_2662.
  D-Lysine => 6-Amino-2-oxohexanoate. D-Lysine + 2-Oxo acid <=> 6-Amino-2-oxohexanoate + D-Amino acid (R02851, EC 2.6.1.21). Catalysed by D-alanine transaminase: A7A1_3760.
